# Nitrogen cycle - Myroides sp. A21
KEGG pathway myr01310
Organism: Myroides sp. A21 (Prokaryotes > Bacteria > Bacteroidota > Myroides)
The steps and any description are KEGG's general ones. This genome's genes are matched to them by orthology.
Class: Pathway map

Denitrification, nitrate => nitrogen (module M00529, partly present)
1. Nitrate => Nitrite. Reaction R00798. No gene is listed for this step.
2. Nitrite => Nitric oxide. Nitric oxide + H2O + Ferricytochrome c <=> Nitrite + Ferrocytochrome c + H+ (R00783, EC 1.7.2.1). Catalysed by nitrite reductase (NO-forming): MYRA21_0471. Alternatively: Nitric oxide + H2O + Oxidized azurin <=> Nitrite + Reduced azurin + H+ (R00785, EC 1.7.2.1). Catalysed by nitrite reductase (NO-forming): MYRA21_0471.
3. Nitric oxide => Nitrous oxide. 2 Nitric oxide + 2 Ferrocytochrome c + 2 H+ <=> Nitrous oxide + 2 Ferricytochrome c + H2O (R00294, EC 1.7.2.5). Catalysed by nitric oxide reductase subunit B: norB (MYRA21_0477).
4. Nitrous oxide => Nitrogen. Nitrogen + 2 Ferricytochrome c + H2O <=> Nitrous oxide + 2 Ferrocytochrome c + 2 H+ (R02804, EC 1.7.2.4). Catalysed by nitrous-oxide reductase: nosZ (MYRA21_3248).
